One subsystem of Roseibacterium-elongatum (paromita98/RECONSTRUCTION-OF-GENOME-SCALE-METABOLIC-MODEL), a genome-scale metabolic model of Roseicyclus elongatus: 7 reactions and 8 genes.

1. Ferrocytochrome-c:oxygen oxidoreductase, EC 1.9.3.1
   4 H+ + O2 + 4 Cytochrome c2+ => 2 H2O + 4 Cytochrome c3+  (cytosol)
   Genes: (NZ_CP004372_1_2002897_2001473 or NZ_CP004372_1_2678209_2676494 or NZ_CP004372_1_619699_618104) and NZ_CP004372_1_59273_58467 and (NZ_CP004372_1_618086_617367 or NZ_CP004372_1_61981_61094)

2. fumarate reductase, EC 1.3.5.1
   Fumarate + Menaquinol 8 => Succinate + Menaquinone 8  (cytosol)
   Genes: NZ_CP004372_1_1661608_1660919

3. fumarate reductase complex (i.e. FRD, involved in anaerobic respiration, repressed in aerobic respiration), EC 1.3.5.1
   Succinate + Ubiquinone-8 => Fumarate + Ubiquinol-8  (cytosol)
   Genes: NZ_CP004372_1_1661608_1660919 or NZ_CP004372_1_1663525_1661729

4. fumarate reductase, EC 1.3.5.1
   Fumarate + 2-Demethylmenaquinol 8 => Succinate + 2-Demethylmenaquinone 8  (cytosol)
   Genes: NZ_CP004372_1_1661608_1660919

5. Succinic dehydrogenase, EC 1.3.5.1
   Succinate + Ubiquinone-6 => Fumarate + Ubiquinol-6  (cytosol)
   Genes: NZ_CP004372_1_1661608_1660919 or NZ_CP004372_1_1663525_1661729

6. succinate dehydrogenase (menaquinol 7:0 proton), EC 1.3.5.1
   Fumarate [cytosol] + mql7 [extracellular space] <=> Succinate [cytosol] + Menaquinone 7 [extracellular space]
   Genes: NZ_CP004372_1_1661608_1660919

7. succinate dehydrogenase (methylmenaquinol 7: 0proton), EC 1.3.5.1
   Fumarate [cytosol] + methymenaquinol 7 [extracellular space] => Succinate [cytosol] + methylmenaquinone 7 [extracellular space]
   Genes: NZ_CP004372_1_1661608_1660919

Genes: NZ_CP004372_1_2002897_2001473, NZ_CP004372_1_2678209_2676494, NZ_CP004372_1_619699_618104, NZ_CP004372_1_59273_58467, NZ_CP004372_1_618086_617367, NZ_CP004372_1_61981_61094, NZ_CP004372_1_1661608_1660919, NZ_CP004372_1_1663525_1661729

Subsystem: succinate to chytochrome c oxidase via cytochrome c6